Phosphatidylcholine Biosynthesis PC(14:0/18:3(6Z,9Z,12Z)) (SMP0080439, PW081455)

Organism: Bos taurus
Category: Metabolite Pathway / Metabolic
Propagated by homology from SMP0014225

Description
Phosphatidylcholines (PC) are a class of phospholipids that incorporate a phosphocholine headgroup into a diacylglycerol backbone. They are the most abundant phospholipid in eukaryotic cell membranes and has both structural and signalling roles. In eukaryotes, there exist two phosphatidylcholine biosynthesis pathways: the Kennedy pathway and the methylation pathway. The Kennedy pathway begins with the direct phosphorylation of free choline into phosphocholine followed by conversion into CDP-choline and subsequently phosphatidylcholine. It is the major synthesis route in animals. The methylation pathway involves the 3 successive methylations of phosphatidylethanolamine to form phosphatidylcholine. The first reaction of the Kennedy pathway involves the cytosol-localized enzyme choline/ethanolamine kinase catalyzing the conversion of choline into phosphocholine. Second, choline-phosphate cytidylyltransferase, localized to the endoplasmic reticulum membrane, catalyzes the conversion of phosphocholine to CDP-choline. Last, choline/ethanolaminephosphotransferase catalyzes phosphatidylcholine biosynthesis from CDP-choline. It requires either magnesium or manganese ions as cofactors. A parallel Kennedy pathway forms phosphatidylethanolamine from ethanolamine - the only difference being a different enzyme, ethanolamine-phosphate cytidylyltransferase, catalyzing the second step. Phosphatidylethanolamine is also synthesized from phosphatidylserine in the mitochondrial membrane by phosphatidylserine decarboxylase. Phosphatidylethanolamine funnels into the methylation pathway in which phosphatidylethanolamine N-methyltransferase (PEMT) then catalyzes three sequential N-methylation steps to convert phosphatidylethanolamine to phosphatidylcholine. PEMT uses S-adenosyl-L-methionine as a methyl donor.

Proteins
Phosphatidylethanolamine N-methyltransferase (PEMT, Q7YRH6); Phosphatidylserine decarboxylase proenzyme, mitochondrial (PISD, Q58DH2); Ethanolamine-phosphate cytidylyltransferase (PCYT2, Q5EA75); Choline kinase alpha (CHKA, F1MI39); Ethanolaminephosphotransferase 1 (SELENOI, Q17QM4)

Metabolites
Adenosine diphosphate; Adenosine triphosphate; CDP-Choline; CDP-Ethanolamine; Carbon dioxide; Choline; Cytidine monophosphate; Cytidine triphosphate; DG(14:0/18:3(6Z,9Z,12Z)/0:0); Ethanolamine; Hydrogen Ion; O-Phosphoethanolamine; PC(14:0/18:3(6Z,9Z,12Z)); PE(14:0/18:3(6Z,9Z,12Z)); PE-NMe(14:0/18:3(6Z,9Z,12Z)); PE-NMe2(14:0/18:3(6Z,9Z,12Z)); PS(14:0/18:3(6Z,9Z,12Z)); Phosphorylcholine; Pyrophosphate; S-Adenosylhomocysteine; S-Adenosylmethionine

Reactions
1. PS(14:0/18:3(6Z,9Z,12Z)) => Carbon dioxide + PE(14:0/18:3(6Z,9Z,12Z)); enzyme: Phosphatidylserine decarboxylase proenzyme, mitochondrial (PISD)
2. Transport: PE(14:0/18:3(6Z,9Z,12Z)) [Mitochondrial Inner Membrane] => PE(14:0/18:3(6Z,9Z,12Z)) [Mitochondrial membrane]
3. Transport: PE(14:0/18:3(6Z,9Z,12Z)) [Endoplasmic Reticulum Membrane] => PE(14:0/18:3(6Z,9Z,12Z)) [Mitochondrial membrane]
4. S-Adenosylmethionine + PE(14:0/18:3(6Z,9Z,12Z)) => S-Adenosylhomocysteine + PE-NMe(14:0/18:3(6Z,9Z,12Z)); enzyme: Phosphatidylethanolamine N-methyltransferase (PEMT)
5. PE-NMe(14:0/18:3(6Z,9Z,12Z)) + S-Adenosylmethionine => S-Adenosylhomocysteine + PE-NMe2(14:0/18:3(6Z,9Z,12Z)); enzyme: Phosphatidylethanolamine N-methyltransferase (PEMT); EC 2.1.1.71
6. PE-NMe2(14:0/18:3(6Z,9Z,12Z)) + S-Adenosylmethionine => S-Adenosylhomocysteine + PC(14:0/18:3(6Z,9Z,12Z)); enzyme: Phosphatidylethanolamine N-methyltransferase (PEMT); EC 2.1.1.71
7. Transport: PC(14:0/18:3(6Z,9Z,12Z)) [Endoplasmic Reticulum Membrane] => PC(14:0/18:3(6Z,9Z,12Z)) [Mitochondrial membrane]
8. Ethanolamine + Adenosine triphosphate => Adenosine diphosphate + Hydrogen Ion + O-Phosphoethanolamine; enzyme: Choline kinase alpha (CHKA); EC 2.7.1.82
9. Cytidine triphosphate + O-Phosphoethanolamine => CDP-Ethanolamine + Pyrophosphate; enzyme: Ethanolamine-phosphate cytidylyltransferase (PCYT2); EC 2.7.7.14
10. DG(14:0/18:3(6Z,9Z,12Z)/0:0) + CDP-Ethanolamine => Cytidine monophosphate + PE(14:0/18:3(6Z,9Z,12Z)); enzyme: Ethanolaminephosphotransferase 1 (SELENOI)
11. Choline + Adenosine triphosphate => Adenosine diphosphate + Phosphorylcholine; enzyme: Choline kinase alpha (CHKA)
12. Cytidine triphosphate + Phosphorylcholine => CDP-Choline + Pyrophosphate; enzyme: Ethanolamine-phosphate cytidylyltransferase (PCYT2); EC 2.7.7.15
13. DG(14:0/18:3(6Z,9Z,12Z)/0:0) + CDP-Choline => Cytidine monophosphate + Hydrogen Ion + PC(14:0/18:3(6Z,9Z,12Z)); enzyme: Ethanolaminephosphotransferase 1 (SELENOI)

References
PMID 16305752, PMID 19393038, PMID 6859873